One subsystem of iJO1366 (lgerlin/xfas-metabolic-model), a genome-scale metabolic model of an organism or community that the file does not name: 22 reactions.
The model file names no subsystems; reactions are grouped by the subsystem or pathway that their identifiers have in BiGG, VMH, KEGG or MetaCyc, so a group may be only a fragment of its pathway.

reaction | equation | compartment | EC | gene rule | PMID
Methionyl-tRNA synthetase | L-Methionine + tRNA(Met) + ATP -> AMP + Diphosphate + L-Methionyl-tRNA (Met) | cytoplasm | 6.1.1.10 | - | -
Methionyl-tRNA formyltransferase | L-Methionyl-tRNA (Met) + 10-Formyltetrahydrofolate -> H+ + 5,6,7,8-Tetrahydrofolate + N-Formylmethionyl-tRNA | cytoplasm | 2.1.2.9 | - | -
Glutaminyl-tRNA synthetase | L-Glutamine + ATP + tRNA(Gln) -> AMP + Diphosphate + L-Glutaminyl-tRNA(Gln) | cytoplasm | 6.1.1.18 | - | -
Glycyl-tRNA synthetase | tRNA(Gly) + Glycine + ATP -> AMP + Diphosphate + Glycyl-tRNA(Gly) | cytoplasm | 6.1.1.14 | - | -
Tryptophanyl-tRNA synthetase | tRNA(Trp) + ATP + L-Tryptophan -> AMP + Diphosphate + L-Tryptophanyl-tRNA(Trp) | cytoplasm | 6.1.1.2 | - | -
Seryl-tRNA synthetase | tRNA(Ser) + L-Serine + ATP -> AMP + Diphosphate + L-Seryl-tRNA(Ser) | cytoplasm | 6.1.1.11 | - | -
Prolyl-tRNA synthetase | tRNA(Pro) + L-Proline + ATP -> AMP + Diphosphate + L-Prolyl-tRNA(Pro) | cytoplasm | 6.1.1.15 | - | -
Threonyl-tRNA synthetase | tRNA(Thr) + ATP + L-Threonine -> AMP + L-Threonyl-tRNA(Thr) + Diphosphate | cytoplasm | 6.1.1.3 | - | -
Alanyl-tRNA synthetase | L-Alanine + ATP + tRNA(Ala) -> AMP + Diphosphate + L-Alanyl-tRNA(Ala) | cytoplasm | 6.1.1.7 | - | -
tyrosyl-tRNA synthetase | ATP + L-Tyrosine + tRNA(Tyr) -> AMP + Diphosphate + L-Tyrosyl-tRNA(Tyr) | cytoplasm | 6.1.1.1 | - | -
Aspartyl-tRNA synthetase | tRNA(Asp) + ATP + L-Aspartate -> AMP + Diphosphate + L-Aspartyl-tRNA(Asp) | cytoplasm | 6.1.1.12, 6.1.1.23 | - | -
Cysteinyl-tRNA synthetase | L-Cysteine + tRNA(Cys) + ATP -> AMP + L-Cysteinyl-tRNA(Cys) + Diphosphate | cytoplasm | 6.1.1.15, 6.1.1.16 | - | -
Valyl-tRNA synthetase | tRNA(Val) + L-Valine + ATP -> AMP + Diphosphate + L-Valyl-tRNA(Val) | cytoplasm | 6.1.1.9 | - | -
Isoleucyl-tRNA synthetase | tRNA(Ile) + L-Isoleucine + ATP -> AMP + Diphosphate + L-Isoleucyl-tRNA(Ile) | cytoplasm | 6.1.1.5 | - | -
Leucyl-tRNA synthetase | L-Leucine + tRNA(Leu) + ATP -> AMP + Diphosphate + L-Leucyl-tRNA(Leu) | cytoplasm | 6.1.1.4 | - | -
Seryl-tRNA synthetase (selenocystein) | tRNA(SeCys) + L-Serine + ATP -> AMP + Diphosphate + L-Seryl-tRNA(Sec) | cytoplasm | 6.1.1.11 | - | -
selenocysteine synthase | L-Seryl-tRNA(Sec) + Selenophosphate -> L-Selenocysteinyl-tRNA(Sec) + H+ + Phosphate | cytoplasm | 2.9.1.1 | - | -
Phenylalanyl-tRNA synthetase | L-Phenylalanine + ATP + tRNA(Phe) -> AMP + Diphosphate + L-Phenylalanyl-tRNA(Phe) | cytoplasm | 6.1.1.20 | - | -
Lysyl-tRNA synthetase | L-Lysine + ATP + tRNA(Lys) -> AMP + Diphosphate + L-Lysine-tRNA (Lys) | cytoplasm | 6.1.1.6 | - | -
Arginyl-tRNA synthetase | tRNA(Arg) + L-Arginine + ATP -> AMP + Diphosphate + L-Arginyl-tRNA(Arg) | cytoplasm | 6.1.1.19 | - | -
Histidyl-tRNA synthetase | L-Histidine + tRNA(His) + ATP -> AMP + Diphosphate + L-Histidyl-tRNA(His) | cytoplasm | 6.1.1.21 | - | -
Asparaginyl-tRNA synthetase | L-Asparagine + ATP + tRNA(Asn) -> AMP + Diphosphate + L-Asparaginyl-tRNA(Asn) | cytoplasm | 6.1.1.22 | - | -

Subsystem: tRNA charging